One subsystem of Rectum.out.p_ctg.gfa.seq.fa.len.linear.fa.bin.721 (ParkinsonLab/ChickenGIT_modeling), a genome-scale metabolic model of an organism or community that the file does not name: 4 reactions and 1 gene.

1. D-fructose-1,6-bisphosphate D-glyceraldehyde-3-phosphate-lyase (glycerone-phosphate-forming), EC 4.1.2.13, 4.1.2.7
   D-fructose-1,6-bisphosphate <-> Glycerone-phosphate + Glyceraldehyde3-phosphate  (cytosol)
   Genes: sequence_2_118682_119608

2. Sedoheptulose 1,7-bisphosphate D-glyceraldehyde-3-phosphate-lyase, EC 4.1.2.13, 4.1.2.7
   Sedoheptulose 1,7-bisphosphate <-> Glycerone-phosphate + D-Erythrose4-phosphate  (cytosol)
   Genes: sequence_2_118682_119608

3. D-Fructose 1-phosphate D-glyceraldehyde-3-phosphate-lyase, EC 4.1.2.13, 4.1.2.7
   D-fructose-1-phosphate <-> Glycerone-phosphate + D-Glyceraldehyde  (cytosol)
   Genes: sequence_2_118682_119608

4. beta-D-fructose-1,6-bisphosphate D-glyceraldehyde-3-phosphate-lyase (glycerone-phosphate-forming), EC 4.1.2.13, 4.1.2.7
   1,6-di-O-phosphonato-beta-D-fructofuranose <-> Glycerone-phosphate + Glyceraldehyde3-phosphate  (cytosol)
   Genes: sequence_2_118682_119608

Subsystem: sedoheptulose bisphosphate bypass